Thiamin biosynthesis in Escherichia coli str. K-12 substr. W3110
Subsystem of Escherichia_coli_W3110_SEED_model (yw595/SEED), a genome-scale metabolic model of Escherichia coli str. K-12 substr. W3110. It holds 7 reactions and 6 genes.

1. 4-amino-5-hydroxymethyl-2-methylpyrimidine synthetase
   H2O + AIR <=> 0.5 O2 + Phosphate + 2 H+ + Glycolaldehyde + Toxopyrimidine  (cytosol)
   Genes: peg.3160

2. ATP:4-amino-5-hydroxymethyl-2-methylpyrimidine 5-phosphotransferase, EC 2.7.1.49
   ATP + Toxopyrimidine <=> ADP + 4-Amino-5-phosphomethyl-2-methylpyrimidine  (cytosol)
   Genes: peg.2037

3. ATP:4-amino-2-methyl-5-phosphomethylpyrimidine phosphotransferase, EC 2.7.4.7
   ATP + 4-Amino-5-phosphomethyl-2-methylpyrimidine <=> ADP + 4-Amino-2-methyl-5-diphosphomethylpyrimidine  (cytosol)
   Genes: peg.2037

4. 2-Methyl-4-amino-5-hydroxymethylpyrimidine-diphosphate:4-methyl-5-, EC 2.5.1.3
   H+ + 4-Methyl-5--2-phosphoethyl-thiazole + 4-Amino-2-methyl-5-diphosphomethylpyrimidine <=> PPi + Thiamine phosphate  (cytosol)
   Genes: peg.3161

5. ATP:thiamin-phosphate phosphotransferase, EC 2.7.4.16
   ATP + Thiamine phosphate <=> ADP + TPP  (cytosol)
   Genes: peg.403

6. ATP:thiamine phosphotransferase, EC 2.7.1.89
   ATP + Thiamin <=> ADP + Thiamine phosphate  (cytosol)
   Genes: peg.1068

7. ATP:4-methyl-5-(2-hydroxyethyl)-thiazole 2-phosphotransferase, EC 2.7.1.50
   ATP + 4-Methyl-5--2-hydroxyethyl-thiazole <=> ADP + 4-Methyl-5--2-phosphoethyl-thiazole  (cytosol)
   Genes: peg.2038

Genes: peg.3160, peg.2037, peg.403, peg.3161, peg.1068, peg.2038